Cardiolipin Biosynthesis CL(16:1(9Z)/16:1(9Z)/20:4(5Z,8Z,11Z,14Z)/16:1(9Z)) (SMP0093034, PW094055)

Organism: Rattus norvegicus
Category: Metabolic

Description
Cardiolipin (CL) is an important component of the inner mitochondrial membrane where it constitutes about 20% of the total lipid composition. It is essential for the optimal function of numerous enzymes that are involved in mitochondrial energy metabolism (Wikipedia). Cardiolipin biosynthesis occurs mainly in the mitochondria, but there also exists an alternative synthesis route for CDP-diacylglycerol that takes place in the endoplasmic reticulum. This second route may supplement this pathway. All membrane-localized enzymes are coloured dark green in the image. First, dihydroxyacetone phosphate (or glycerone phosphate) from glycolysis is used by the cytosolic enzyme glycerol-3-phosphate dehydrogenase [NAD(+)] to synthesize sn-glycerol 3-phosphate. Second, the mitochondrial outer membrane enzyme glycerol-3-phosphate acyltransferase esterifies an acyl-group to the sn-1 position of sn-glycerol 3-phosphate to form 1-acyl-sn-glycerol 3-phosphate (lysophosphatidic acid or LPA). Third, the enzyme 1-acyl-sn-glycerol-3-phosphate acyltransferase converts LPA into phosphatidic acid (PA or 1,2-diacyl-sn-glycerol 3-phosphate) by esterifying an acyl-group to the sn-2 position of the glycerol backbone. PA is then transferred to the inner mitochondrial membrane to continue cardiolipin synthesis. Fourth, magnesium-dependent phosphatidate cytidylyltransferase catalyzes the conversion of PA into CDP-diacylglycerol. Fifth, CDP-diacylglycerol--glycerol-3-phosphate 3-phosphatidyltransferase synthesizes phosphatidylglycerophosphate (PGP). Sixth, phosphatidylglycerophosphatase and protein-tyrosine phosphatase dephosphorylates PGP to form phosphatidylglycerol (PG). Last, cardiolipin synthase catalyzes the synthesis of cardiolipin by transferring a phosphatidyl group from a second CDP-diacylglycerol to PG. It requires a divalent metal cation cofactor.

Reactions and transport
1. NADH + Dihydroxyacetone phosphate + Hydrogen Ion => NAD + Glycerol 3-phosphate; catalysed by Glycerol-3-phosphate dehydrogenase [NAD(+)], cytoplasmic (Gpd1l)
2. Palmitoleyl-CoA + Glycerol 3-phosphate => Coenzyme A + LPA(16:1(9Z)/0:0); catalysed by Glycerol-3-phosphate acyltransferase 2, mitochondrial (Gpat2)
3. LPA(16:1(9Z)/0:0) + Palmitoleyl-CoA => Coenzyme A + PA(16:1(9Z)/16:1(9Z)); catalysed by 1-acylglycerol-3-phosphate O-acyltransferase 1
4. Transport: PA(16:1(9Z)/16:1(9Z)) [Mitochondrial Outer Membrane] => PA(16:1(9Z)/16:1(9Z)) [Mitochondrial Inner Membrane]
5. Cytidine triphosphate + PA(16:1(9Z)/16:1(9Z)) => CDP-DG(16:1(9Z)/16:1(9Z)) + Pyrophosphate; catalysed by Phosphatidate cytidylyltransferase (Cds2); EC 2.7.7.41
6. CDP-DG(16:1(9Z)/16:1(9Z)) + Glycerol 3-phosphate => Cytidine monophosphate + PGP(16:1(9Z)/16:1(9Z)); catalysed by CDP-diacylglycerol--glycerol-3-phosphate 3-phosphatidyltransferase (Pgs1); EC 2.7.8.5
7. PGP(16:1(9Z)/16:1(9Z)) + Water => PG(16:1(9Z)/16:1(9Z)) + Phosphate; catalysed by Phosphatidylglycerophosphatase and protein-tyrosine phosphatase 1 (Ptpmt1)
8. PG(16:1(9Z)/16:1(9Z)) + CDP-DG(20:4(5Z,8Z,11Z,14Z)/16:1(9Z)) => Cytidine monophosphate + CL(16:1(9Z)/16:1(9Z)/20:4(5Z,8Z,11Z,14Z)/16:1(9Z)); catalysed by Cardiolipin synthase (CMP-forming) (Crls1)

Linked pathways
Glycolysis via Dihydroxyacetone phosphate

Proteins
Phosphatidate cytidylyltransferase (Cds2, G3V8W2); Phosphatidylglycerophosphatase and protein-tyrosine phosphatase 1 (Ptpmt1, G3V7B6); CDP-diacylglycerol--glycerol-3-phosphate 3-phosphatidyltransferase (Pgs1, D4A5W8); Cardiolipin synthase (CMP-forming) (Crls1, Q5U2V5); Glycerol-3-phosphate dehydrogenase [NAD(+)] (Gpd1l, D3ZAP9); Glycerol-3-phosphate acyltransferase 2, mitochondrial (Gpat2, D3ZI76); 1-acylglycerol-3-phosphate O-acyltransferase 1

Metabolites
CDP-DG(16:1(9Z)/16:1(9Z)); CDP-DG(20:4(5Z,8Z,11Z,14Z)/16:1(9Z)); CL(16:1(9Z)/16:1(9Z)/20:4(5Z,8Z,11Z,14Z)/16:1(9Z)); Coenzyme A; Cytidine monophosphate; Cytidine triphosphate; Dihydroxyacetone phosphate; Glycerol 3-phosphate; Hydrogen Ion; LPA(16:1(9Z)/0:0); NAD; NADH; PA(16:1(9Z)/16:1(9Z)); PG(16:1(9Z)/16:1(9Z)); PGP(16:1(9Z)/16:1(9Z)); Palmitoleyl-CoA; Phosphate; Pyrophosphate; Water